phospholipid biosynthesis CL(16:1(9Z)/15:0cyclo/16:0/16:1(9Z)) (PW001449)

Organism: Escherichia coli K-12 MG1655
Source: ECMDB

Proteins
1-acyl-sn-glycerol-3-phosphate acyltransferase (plsC, b3018, P26647); Acyl carrier protein (acpP, b1094, P0A6A8); CDP-diacylglycerol--glycerol-3-phosphate 3-phosphatidyltransferase (pgsA, b1912, P0ABF8); CDP-diacylglycerol--serine O-phosphatidyltransferase (pssA, b2585, P23830); Cardiolipin synthase (cls, b1249, P0A6H8); Cardiolipin synthase C (clsC, b1046, P75919); Glycerol-3-phosphate acyltransferase (plsB, b4041, P0A7A7); Glycerol-3-phosphate dehydrogenase [NAD(P)+] (gpsA, b3608, P0A6S7); Phosphatidate cytidylyltransferase (cdsA, b0175, P0ABG1); Phosphatidylglycerophosphatase A (pgpA, b0418, P18200); Phosphatidylglycerophosphatase B (pgpB, b1278, P0A924); Phosphatidylserine decarboxylase proenzyme (psd, b4160, P0A8K1); Putative cardiolipin synthase ybhO (ybhO, b0789, P0AA84)

Metabolites
CDP-DG(19:1(9Z)/18:1(9Z)); CL(16:1(9Z)/15:0cyclo/16:0/16:1(9Z)); Carbon dioxide; Coenzyme A; Cytidine monophosphate; Cytidine triphosphate; DG(19:1(9Z)/18:1(9Z)/0:0); Dihydroxyacetone phosphate; Ethanolamine; Glycerol; Glycerol 3-phosphate; Hydrogen ion; L-Serine; LPA(18:1(9Z)/0:0); NADP; NADPH; Octadecenoyl-CoA (N-C18:1CoA); PE(15:0/16:0); PG(16:1(9Z)/16:1(9Z)); PGP(16:1(9Z)/16:1(9Z)); PGP(18:1(9Z)/18:1(9Z)); PS(16:0/16:0); PS(19:iso/18:1(9Z)); Phosphate; Pyrophosphate; Stearoyl-CoA; Water

Reactions of these enzymes among the pathway's metabolites
1. Dihydroxyacetone phosphate + Hydrogen Ion + NADPH => NADP + Glycerol 3-phosphate; enzyme: Glycerol-3-phosphate dehydrogenase [NAD(P)+] (gpsA)
2. DG(19:1(9Z)/18:1(9Z)/0:0) + Hydrogen Ion + Cytidine triphosphate => Pyrophosphate + CDP-DG(19:1(9Z)/18:1(9Z)); enzyme: Phosphatidate cytidylyltransferase (cdsA)
3. CDP-DG(19:1(9Z)/18:1(9Z)) + Glycerol 3-phosphate => Hydrogen Ion + Cytidine monophosphate + PGP(18:1(9Z)/18:1(9Z)); enzyme: CDP-diacylglycerol--glycerol-3-phosphate 3-phosphatidyltransferase (pgsA)
4. Water + PGP(16:1(9Z)/16:1(9Z)) => Phosphate + PG(16:1(9Z)/16:1(9Z)); enzyme: Phosphatidylglycerophosphatase A (pgpA), Phosphatidylglycerophosphatase B (pgpB)
5. PS(16:0/16:0) + Hydrogen Ion => PE(15:0/16:0) + Carbon dioxide; enzyme: Phosphatidylserine decarboxylase proenzyme (psd)